Aminosugar metabolism in Enterococcus caccae ATCC BAA-1240
Subsystem of AGORA 1.03 Enterococcus caccae ATCC BAA-1240, a genome-scale metabolic model of Enterococcus caccae ATCC BAA-1240. It holds 12 reactions and 19 genes.

1. Phosphoacetylglucosamine Mutase, EC 5.4.2.3
   N-acetyl-D-glucosamine 6-phosphate(2-) <-> N-Acetyl-D-glucosamine 1-phosphate  (cytosol)
   Genes: g.30368.CDS.2939 or g.30368.CDS.1606

2. UDP-N-Acetylglucosamine Diphosphorylase, EC 2.7.7.23
   N-Acetyl-D-glucosamine 1-phosphate + H+ + UTP -> Diphosphate + UDP-N-acetyl-alpha-D-glucosamine(2-)  (cytosol)
   Genes: 1158612.3.peg.176

3. UDP-N-acetylglucosamine 2-epimerase, EC 5.1.3.14
   UDP-N-acetyl-alpha-D-glucosamine(2-) <-> UDP-N-acetyl-D-mannosamine  (cytosol)
   Genes: unknown gene

4. beta-1,4-N-acetylmannosaminyltransferase
   UDP-N-acetyl-D-mannosamine + Undecaprenyl diphospho N-acetyl-glucosamine <-> N-Acetyl-beta-D-mannosaminyl-1,4-N-acetyl-D- glucosaminyldiphosphoundecaprenol + H+ + UDP  (cytosol)
   Genes: unknown gene

5. UDP-N-Acetylglucosamine 4-Epimerase, EC 5.1.3.2, 5.1.3.7
   UDP-N-acetyl-alpha-D-glucosamine(2-) <-> UDP-N-acetyl-D-galactosamine(2-)  (cytosol)
   Genes: g.30368.CDS.500 or g.30368.CDS.1469 or g.30368.CDS.3238

6. UDP-N-acetylglucosamine 1-carboxyvinyltransferase (EC 2.5.1.7)
   Phosphoenolpyruvate + UDP-N-acetyl-alpha-D-glucosamine(2-) <-> phosphate + UDP-N-acetyl-3-O-(1-carboxyvinyl)-D-glucosamine  (cytosol)
   Genes: g.30368.CDS.33 or g.30368.CDS.1709

7. N-Acetylglucosamine-6-Phosphate Deacetylase, EC 3.5.1.25
   N-acetyl-D-glucosamine 6-phosphate(2-) + H2O -> acetate + D-Glucosamine 6-phosphate  (cytosol)
   Genes: g.30368.CDS.963 or g.30368.CDS.2366 or g.30368.CDS.2504

8. Glucosamine-6-Phosphate Deaminase, EC 3.5.99.6
   D-Glucosamine 6-phosphate + H2O -> D-Fructose 6-phosphate + Ammonium  (cytosol)
   Genes: g.30368.CDS.2194 or g.30368.CDS.3185 or g.30368.CDS.1864 or g.30368.CDS.2648

9. Glutamine-Fructose-6-Phosphate Transaminase, EC 2.6.1.16
   D-Fructose 6-phosphate + L-glutamine -> D-Glucosamine 6-phosphate + L-glutamate(1-)  (cytosol)
   Genes: 1158612.3.peg.1180

10. Hexosaminidase, EC 3.2.1.52
   N,N-diacetylchitobiose + H2O <-> 2 N-acetyl-D-glucosamine  (cytosol)
   Genes: g.30368.CDS.242

11. N-Acetyl-D-Mannosamine Kinase, EC 2.7.1.60
   N-acetyl-D-mannosamine + ATP -> N-acetyl-D-mannosamine 6-phosphate(2-) + ADP + H+  (cytosol)
   Genes: g.30368.CDS.1174

12. UDPgalactopyranose mutase, EC 5.4.99.9
   UDP-D-galactose(2-) -> UDP-D-galacto-1,4-furanose  (cytosol)
   Genes: g.30368.CDS.1354

Genes: g.30368.CDS.2939, g.30368.CDS.1606, g.30368.CDS.963, g.30368.CDS.2366, g.30368.CDS.2504, g.30368.CDS.242, g.30368.CDS.1174, g.30368.CDS.2194, g.30368.CDS.3185, g.30368.CDS.1864, g.30368.CDS.2648, 1158612.3.peg.1180, g.30368.CDS.500, g.30368.CDS.1469, g.30368.CDS.3238, g.30368.CDS.33, g.30368.CDS.1709, 1158612.3.peg.176, g.30368.CDS.1354